A KEGG organism pathway
Organism: Rhodococcus sp. DMU1 (Prokaryotes > Bacteria > Actinomycetota > Rhodococcus)
Projected from a reference pathway through KEGG orthologs, so not all of it need apply to this organism.
Only part of this genome's gene assignments is listed here.

Genes:
* narH (HFP48_12305): nitrate reductase / nitrite oxidoreductase, beta subunit [K00371; EC 1.7.5.1, 1.7.99.-]
* narI (HFP48_12315): nitrate reductase gamma subunit [K00374; EC 1.7.5.1, 1.7.99.-]
* cydB (HFP48_05945): cytochrome bd ubiquinol oxidase subunit II [K00426; EC 7.1.1.7]
* HFP48_02525: acetyl-CoA C-acetyltransferase [K00626; EC 2.3.1.9]
* HFP48_26425: acetyl-CoA C-acetyltransferase [K00626; EC 2.3.1.9]
* HFP48_29700: thiolase family protein [K00626; EC 2.3.1.9]
* pstS (HFP48_06005): phosphate transport system substrate-binding protein [K02040]
* dnaA (HFP48_00005): chromosomal replication initiator protein [K02313]
* uraH (HFP48_26805): 5-hydroxyisourate hydrolase [K07127; EC 3.5.2.17]
* dctP (HFP48_30210): TRAP-type transport system periplasmic protein [K11688]

This pathway is Two-component system - Rhodococcus sp. DMU1.
KEGG pathway rhdm02020
Class: Environmental Information Processing > Signal transduction
